L-tyrosine biosynthesis II in an organism or community that the file does not name
Subsystem of akk_GCF_023516715.1 (Zhangjyfree/fast-mic-manuscript), a genome-scale metabolic model of an organism or community that the file does not name. It holds 3 reactions and 4 genes.

reaction | equation | compartment | EC | gene rule | PMID
Chorismate pyruvatemutase | Chorismate -> Prephenate | cytosol | 5.4.99.5 | NZ_JAMGSI010000001_1_1280 | -
L-arogenate:2-oxoglutarate aminotransferase | Oxaloacetate + Pretyrosine <-> L-Aspartate + Prephenate | cytosol | 2.6.1.1, 2.6.1.57, 2.6.1.27 | NZ_JAMGSI010000001_1_1162 or NZ_JAMGSI010000001_1_394 or NZ_JAMGSI010000001_1_607 | -
L-arogenate:2-oxoglutarate aminotransferase | 2-Oxoglutarate + Pretyrosine <-> L-Glutamate + Prephenate | cytosol | 2.6.1.79 | NZ_JAMGSI010000001_1_394 or NZ_JAMGSI010000001_1_607 | -